One subsystem of unknown_taxon_SEED_model (freiburgermsu/CommScores), a genome-scale metabolic model of an organism or community that the file does not name: 17 reactions and 55 genes.
The model file names no subsystems; reactions are grouped by the subsystem or pathway that their identifiers have in BiGG, VMH, KEGG or MetaCyc, so a group may be only a fragment of its pathway.

reaction | equation | compartment | EC | gene rule | PMID
5-Amino-2-oxopentanoate:2-oxoglutarate aminotransferase | 2-Oxoglutarate + L-histidinol-phosphate ⇌ L-Glutamate + imidazole acetol-phosphate | cytosol | 2.6.1.9 | (PR2_S17_assembly.RAST.CDS.4854 or PR2_S17_assembly.RAST.CDS.4854_mRNA) and (PR2_S17_assembly.RAST.CDS.2975 or PR2_S17_assembly.RAST.CDS.2975_mRNA) | -
N-Formyl-L-glutamate amidohydrolase | H2O + N-Formyl-L-glutamate ⇌ L-Glutamate + Formate | cytosol | 3.5.1.68 | PR2_S17_assembly.RAST.CDS.3599 or PR2_S17_assembly.RAST.CDS.3599_mRNA | -
1 5 phospho D ribosyl ATP diphosphate phospho alpha D ribosyl transferase | ATP + PRPP → PPi + H+ + Phosphoribosyl-ATP | cytosol | 2.4.2.17 | (PR2_S17_assembly.RAST.CDS.2489 or PR2_S17_assembly.RAST.CDS.2489_mRNA) or PR2_S17_assembly.RAST.CDS.2973 | -
Phosphoribosyl-ATP pyrophosphohydrolase | H2O + Phosphoribosyl-ATP → PPi + 2 H+ + Phosphoribosyl-AMP | cytosol | 3.6.1.31 | PR2_S17_assembly.RAST.CDS.3614 or PR2_S17_assembly.RAST.CDS.3614_mRNA | -
1-(5-phospho-D-ribosyl)-AMP 1,6-hydrolase | H2O + Phosphoribosyl-AMP ⇌ phosphoribosylformiminoaicar-phosphate | cytosol | 3.5.4.19 | PR2_S17_assembly.RAST.CDS.3615 or PR2_S17_assembly.RAST.CDS.3615_mRNA | -
N 5 Phospho D ribosylformimino 5 amino 1 5 phospho D ribosyl 4 imidazolecarboxamide ketol isomerase | H+ + phosphoribosylformiminoaicar-phosphate ⇌ phosphoribulosylformimino-AICAR-phosphate | cytosol | 5.3.1.16 | PR2_S17_assembly.RAST.CDS.3557 or PR2_S17_assembly.RAST.CDS.3557_mRNA | -
Imidazole-glycerol-3-phosphate synthase | L-Glutamine + phosphoribulosylformimino-AICAR-phosphate → L-Glutamate + 2 H+ + D-erythro-imidazol-glycerol-phosphate + AICAR | cytosol | 2.4.2.-, 4.1.3.-, 4.3.2.10 | (PR2_S17_assembly.RAST.CDS.3555 or PR2_S17_assembly.RAST.CDS.3555_mRNA) and PR2_S17_assembly.RAST.CDS.3558 and (PR2_S17_assembly.RAST.CDS.3558 or PR2_S17_assembly.RAST.CDS.3558_mRNA) | -
D-erythro-1-(Imidazol-4-yl)glycerol 3-phosphate hydro-lyase | D-erythro-imidazol-glycerol-phosphate → H2O + imidazole acetol-phosphate | cytosol | 4.2.1.19 | PR2_S17_assembly.RAST.CDS.3554 or PR2_S17_assembly.RAST.CDS.3554_mRNA | -
L-Histidinol-phosphate phosphohydrolase | H2O + L-histidinol-phosphate → Phosphate + L-Histidinol | cytosol | 3.1.3.15 | PR2_S17_assembly.RAST.CDS.954 | -
L-Histidinol:NAD+ oxidoreductase | NAD + L-Histidinol ⇌ NADH + H+ + L-Histidinal | cytosol | 1.1.1.23 | PR2_S17_assembly.RAST.CDS.2974 or PR2_S17_assembly.RAST.CDS.2974_mRNA | -
L-Histidinal:NAD+ oxidoreductase | H2O + NAD + L-Histidinal → NADH + 2 H+ + L-Histidine | cytosol | 1.1.1.23 | PR2_S17_assembly.RAST.CDS.2974 or PR2_S17_assembly.RAST.CDS.2974_mRNA | -
L histidine ammonia lyase urocanate forming | L-Histidine → NH3 + Urocanate | cytosol | 4.3.1.3 | PR2_S17_assembly.RAST.CDS.3596 or PR2_S17_assembly.RAST.CDS.3596_mRNA or PR2_S17_assembly.RAST.CDS.4522 or PR2_S17_assembly.RAST.CDS.4522_mRNA | -
4,5-Dihydro-4-oxo-5-imidazolepropanoate hydro-lyase | H+ + 4-Imidazolone-5-propanoate ⇌ H2O + Urocanate | cytosol | 4.2.1.49 | PR2_S17_assembly.RAST.CDS.3592 or PR2_S17_assembly.RAST.CDS.3592_mRNA | -
L histidine carboxy lyase histamine forming | H+ + L-Histidine → CO2 + Histamine | cytosol | 4.1.1.22, 4.1.1.28 | PR2_S17_assembly.RAST.CDS.121 or PR2_S17_assembly.RAST.CDS.121_mRNA | -
4-imidazolone-5-propanoate amidohydrolase | H2O + H+ + 4-Imidazolone-5-propanoate → N-Formimino-L-glutamate | cytosol | 3.5.2.7 | PR2_S17_assembly.RAST.CDS.3598 or PR2_S17_assembly.RAST.CDS.3598_mRNA | -
N-Formimino-L-glutamate iminohydrolase | H2O + N-Formimino-L-glutamate ⇌ NH3 + N-Formyl-L-glutamate | cytosol | 3.5.3.13 | PR2_S17_assembly.RAST.CDS.3588 or PR2_S17_assembly.RAST.CDS.3588_mRNA | -
Imidazole acetaldehyde:NAD+ oxidoreductase | H2O + NAD + Imidazole acetaldehyde → NADH + 2 H+ + 4-Imidazoleacetate | cytosol | 1.2.1.3 | PR2_S17_assembly.RAST.CDS.1195 or PR2_S17_assembly.RAST.CDS.1195_mRNA or PR2_S17_assembly.RAST.CDS.1383 or PR2_S17_assembly.RAST.CDS.1685 or PR2_S17_assembly.RAST.CDS.1685_mRNA or PR2_S17_assembly.RAST.CDS.27 or PR2_S17_assembly.RAST.CDS.27_mRNA or PR2_S17_assembly.RAST.CDS.3863 or PR2_S17_assembly.RAST.CDS.3863_mRNA or PR2_S17_assembly.RAST.CDS.4140 or PR2_S17_assembly.RAST.CDS.4140_mRNA or PR2_S17_assembly.RAST.CDS.4951 or PR2_S17_assembly.RAST.CDS.4951_mRNA or PR2_S17_assembly.RAST.CDS.50 or PR2_S17_assembly.RAST.CDS.50_mRNA or PR2_S17_assembly.RAST.CDS.5148 or PR2_S17_assembly.RAST.CDS.5148_mRNA or PR2_S17_assembly.RAST.CDS.640 or PR2_S17_assembly.RAST.CDS.640_mRNA | -

Subsystem: Histidine metabolism